One subsystem of 1055532.3 (emmamglass/PATHGENN), a genome-scale metabolic model of Helicobacter pylori Aklavik86: 15 reactions and 11 genes.
The model file names no subsystems; reactions are grouped by the subsystem or pathway that their identifiers have in BiGG, VMH, KEGG or MetaCyc, so a group may be only a fragment of its pathway.
The model names genes by KEGG entries, such as hmr:Hipma_0927. These are probably homologs, not this organism's own genes.

1. Phosphatidylcholine phosphatidohydrolase, EC 3.1.4.4
   Lecithin + H2O <-> Choline + H+ + 1,2-diacyl-sn-glycerol 3-phosphate  (cytosol)
   Genes: hmr:Hipma_0927

2. Phosphatidylethanolamine phosphatidohydrolase, EC 3.1.4.4
   Phosphatidylethanolamine + H2O <-> 1,2-diacyl-sn-glycerol 3-phosphate + H+ + Aminoethanol  (cytosol)
   Genes: hmr:Hipma_0927

3. CTP:phosphatidate cytidyltransferase, EC 2.7.7.41
   CTP + 1,2-diacyl-sn-glycerol 3-phosphate <-> CDP-diacylglycerol + PPi  (cytosol)
   Genes: hpyk:HPAKL86_01665

4. CDPdiacylglycerol phosphatidylhydrolase, EC 3.6.1.26
   H2O + CDP-diacylglycerol <-> CMP + 2 H+ + 1,2-diacyl-sn-glycerol 3-phosphate  (cytosol)
   Genes: hpyk:HPAKL86_02700

5. CDPdiacylglycerol:sn-glycerol-3-phosphate 3-phosphatidyltransferase, EC 2.7.8.5
   Glycerol-3-phosphate + CDP-diacylglycerol <-> Phosphatidylglycerophosphate + CMP + H+  (cytosol)
   Genes: hpyk:HPAKL86_03225

6. Phosphatidylglycerophosphate phosphohydrolase, EC 3.1.3.27
   H2O + Phosphatidylglycerophosphate <-> Phosphate + Phosphatidylglycerol  (cytosol)
   Genes: hpyk:HPAKL86_04895

7. cardiolipin synthase, EC 2.7.8.-
   2 Phosphatidylglycerol <-> Glycerol + Cardiolipin  (cytosol)
   Genes: ccx:COCOR_01252

8. Phosphatidylcholine 2-acylhydrolase, EC 3.1.1.4
   H2O + Lecithin <-> 2-Lysolecithin + Fatty acid + H+  (cytosol)
   Genes: hex:HPF57_0530 or hac:Hac_0820

9. Phosphatidylcholine 1-acylhydrolase, EC 3.1.1.32
   H2O + Lecithin <-> 3-Lysolecithin + H+ + Fatty acid  (cytosol)
   Genes: hex:HPF57_0530 or hac:Hac_0820

10. Phosphatidylserine 1-acylhydrolase, EC 3.1.1.32
   H2O + ps_BS <-> 2-Acyl-sn-glycero-3-phosphoserine + Carboxylic acid + H+  (cytosol)
   Genes: hex:HPF57_0530 or hac:Hac_0820

11. Phosphatidylethanolamine 2-acylhydrolase, EC 3.1.1.4
   H2O + Phosphatidylethanolamine <-> L-2-Lysophosphatidylethanolamine + Carboxylic acid + H+  (cytosol)
   Genes: hex:HPF57_0530 or hac:Hac_0820

12. Phosphatidylethanolamine 1-acylhydrolase, EC 3.1.1.32
   H2O + Phosphatidylethanolamine <-> L-1-Lysophosphatidylethanolamine + Carboxylic acid + H+  (cytosol)
   Genes: hex:HPF57_0530 or hac:Hac_0820

13. 1.1.1.8-RXN, EC 1.1.1.94
   Glycerol-3-phosphate + NAD <-> NADH + H+ + Glycerone-phosphate  (cytosol)
   Genes: hpyk:HPAKL86_04730

14. Glycerol-3-Phosphate Dehydrogenase (Nad(P)+)-(Nadp), EC 1.1.1.94
   NADP + Glycerol-3-phosphate <-> NADPH + H+ + Glycerone-phosphate  (cytosol)
   Genes: hpyk:HPAKL86_04730

15. Phsophatidyl-L-serine carboxy-lyase, EC 4.1.1.65
   H+ + ps_BS <-> CO2 + Phosphatidylethanolamine  (cytosol)
   Genes: lbj:LBJ_1632 or hpyk:HPAKL86_06820

Subsystem: Glycerophospholipid metabolism